KBase model GCF_000093085.1: Oxidative Phosphorylation
Organism: [Bacillus] selenitireducens MLS10
20 reactions and 35 genes.
The model file names no subsystems; reactions are grouped by the subsystem or pathway that their identifiers have in BiGG, VMH, KEGG or MetaCyc, so a group may be only a fragment of its pathway.

- NADPH + H+ + Ubiquinone-8 → NADP + Ubiquinol-8 in the cytosol. quinone reductase (EC 1.6.5.2, 1.6.99.6), encoded by BSEL_RS15920.
- 2 H+ [cytosol] + H2 [cytosol] + Ubiquinone-8 [cytosol] → 2 H+ [extracellular space] + Ubiquinol-8 [cytosol]. hydrogenase (ubiquinone-8: 2 protons) (EC 1.18.99.1), encoded by BSEL_RS02905 and BSEL_RS12725.
- FADH2 + Ubiquinone-8 → FAD + H+ + Ubiquinol-8 in the cytosol. succinate dehyrdogenase, encoded by (BSEL_RS03260 and BSEL_RS07270 and BSEL_RS07265 and BSEL_RS03265) or (BSEL_RS07260 and BSEL_RS03255).
- L-Lactate + Ubiquinone-8 → Pyruvate + Ubiquinol-8 in the cytosol. lactate oxidation (EC 1.1.2.3), encoded by BSEL_RS11760.
- Formate [cytosol] + 3 H+ [cytosol] + Ubiquinone-8 [cytosol] → CO2 [cytosol] + 2 H+ [extracellular space] + Ubiquinol-8 [cytosol]. formate dehydrogenase (quinone-8: 2 protons) (EC 1.2.2.1), encoded by BSEL_RS06345 and BSEL_RS11105 and BSEL_RS06335 and BSEL_RS06340 and BSEL_RS06350.
- 2 H+ [cytosol] + Nitrate [cytosol] + Ubiquinol-8 [cytosol] → H2O [cytosol] + 2 H+ [extracellular space] + Nitrite [cytosol] + Ubiquinone-8 [cytosol]. Nitrate reductase (Ubiquinol-8) (EC 1.7.99.4), encoded by BSEL_RS06715 and BSEL_RS06730 and BSEL_RS06725 and BSEL_RS06720.
- 2 H+ [cytosol] + Nitrate [cytosol] + Menaquinol 8 [cytosol] ⇌ H2O [cytosol] + 2 H+ [extracellular space] + Nitrite [cytosol] + Menaquinone 8 [cytosol]. Nitrate reductase (Menaquinol-8), encoded by BSEL_RS06715 and BSEL_RS06730 and BSEL_RS06725 and BSEL_RS06720.
- H+ + (CH3)3NO + Menaquinol 8 ⇌ H2O + (CH3)3N + Menaquinone 8 in the cytosol. Trimethylamine N-oxide reductase (menaquinol 8), encoded by BSEL_RS09540 and BSEL_RS15690 and BSEL_RS15710 and BSEL_RS15695 and BSEL_RS09545 and BSEL_RS15685 and BSEL_RS09535.
- H+ + (CH3)3NO + 2-Demethylmenaquinol 8 ⇌ H2O + (CH3)3N + 2-Demethylmenaquinone 8 in the cytosol. Trimethylamine N-oxide reductase (demethylmenaquinol 8), encoded by BSEL_RS09540 and BSEL_RS15690 and BSEL_RS15710 and BSEL_RS15695 and BSEL_RS09545 and BSEL_RS15685 and BSEL_RS09535.
- NADH + H+ + 2-Demethylmenaquinone 8 → NAD + 2-Demethylmenaquinol 8 in the cytosol. quinone reductase (EC 1.6.5.2, 1.6.5.3), encoded by BSEL_RS06035 and BSEL_RS15730 and BSEL_RS16055 and BSEL_RS03165.
- NADH [cytosol] + 3.8 H+ [cytosol] + 2-Demethylmenaquinone 8 [cytosol] ⇌ NAD [cytosol] + 2.8 H+ [extracellular space] + 2-Demethylmenaquinol 8 [cytosol]. NADH dehydrogenase (demethylmenaquinone-8 & 2.8 protons) (EC 1.6.5.3), encoded by BSEL_RS11350 or BSEL_RS15920.
- DMSO + 2-Demethylmenaquinol 8 ⇌ H2O + Methyl sulfide + 2-Demethylmenaquinone 8 in the cytosol. Dimethyl sulfoxide reductase (Demethylmenaquinol 8), encoded by BSEL_RS09540 and BSEL_RS15690 and BSEL_RS15710 and BSEL_RS15695 and BSEL_RS09545 and BSEL_RS15685 and BSEL_RS09535.
- DMSO + Menaquinol 8 ⇌ H2O + Methyl sulfide + Menaquinone 8 in the cytosol. Dimethyl sulfoxide reductase (Menaquinol 8), encoded by BSEL_RS09540 and BSEL_RS15690 and BSEL_RS15710 and BSEL_RS15695 and BSEL_RS09545 and BSEL_RS15685 and BSEL_RS09535.
- NADH + H+ + Menaquinone 8 → NAD + Menaquinol 8 in the cytosol. NADH dehydrogenase (menaquinone-8 & 0 protons) (EC 1.6.5.3), encoded by BSEL_RS06035 and BSEL_RS03165 and BSEL_RS15730 and BSEL_RS16055.
- 0.5 O2 [cytosol] + 2 H+ [cytosol] + Menaquinol 8 [cytosol] → H2O [cytosol] + 2 H+ [extracellular space] + Menaquinone 8 [cytosol]. cytochrome oxidase bd (menaquinol-8: 2 protons), encoded by (BSEL_RS02905 and BSEL_RS12725) or (BSEL_RS12730 and BSEL_RS02910) or (BSEL_RS07260 and BSEL_RS03255).
- NADH [cytosol] + 3 H+ [cytosol] + Menaquinone 8 [cytosol] → NAD [cytosol] + 2 H+ [extracellular space] + Menaquinol 8 [cytosol]. NADH dehydrogenase (menaquinone-8 & 2 protons) (EC 1.6.5.3), encoded by BSEL_RS11350 or BSEL_RS15920.
- NADPH + H+ + Menaquinone 8 → NADP + Menaquinol 8 in the cytosol. NADPH Quinone Reductase (Menaquinone-8) (EC 1.6.99.6), encoded by BSEL_RS15920.
- Glycerol-3-phosphate + Menaquinone 8 → Glycerone-phosphate + Menaquinol 8 in the cytosol. glycerol-3-phosphate dehydrogenase (menaquinone-8) (EC 1.1.99.5), encoded by BSEL_RS12895 or BSEL_RS10235.
- L-Lactate + Menaquinone 8 → Pyruvate + Menaquinol 8 in the cytosol. L-Lactate dehydrogenase (menaquinone) (EC 1.1.2.3), encoded by BSEL_RS11760.
- NADPH + H+ + 2-Demethylmenaquinone 8 → NADP + 2-Demethylmenaquinol 8 in the cytosol. quinone reductase (EC 1.6.5.2, 1.6.99.6), encoded by BSEL_RS15920.

Genes: BSEL_RS15920, BSEL_RS02905, BSEL_RS12725, BSEL_RS03260, BSEL_RS07270, BSEL_RS07265, BSEL_RS03265, BSEL_RS07260, BSEL_RS03255, BSEL_RS09540, BSEL_RS15690, BSEL_RS15710, BSEL_RS15695, BSEL_RS09545, BSEL_RS15685, BSEL_RS09535, BSEL_RS06035, BSEL_RS03165, BSEL_RS15730, BSEL_RS16055, BSEL_RS11760, BSEL_RS11350, BSEL_RS06345, BSEL_RS11105, BSEL_RS06335, BSEL_RS06340, BSEL_RS06350, BSEL_RS12895, BSEL_RS10235, BSEL_RS06715, BSEL_RS06730, BSEL_RS06725, BSEL_RS06720, BSEL_RS12730, BSEL_RS02910